# Cardiolipin Biosynthesis CL(20:4(5Z,8Z,11Z,14Z)/22:5(4Z,7Z,10Z,13Z,16Z)/20:5(5Z,8Z,11Z,14Z,17Z)/20:5(5Z,8Z,11Z,14Z,17Z)) (SMP0254048)

Organism: Homo sapiens
Category: Metabolite Pathway / Metabolic

## Description
Cardiolipin (CL) is an important component of the inner mitochondrial membrane where it constitutes about 20% of the total lipid composition. It is essential for the optimal function of numerous enzymes that are involved in mitochondrial energy metabolism (Wikipedia). Cardiolipin biosynthesis occurs mainly in the mitochondria, but there also exists an alternative synthesis route for CDP-diacylglycerol that takes place in the endoplasmic reticulum. This second route may supplement this pathway. All membrane-localized enzymes are coloured dark green in the image. First, dihydroxyacetone phosphate (or glycerone phosphate) from glycolysis is used by the cytosolic enzyme glycerol-3-phosphate dehydrogenase [NAD(+)] to synthesize sn-glycerol 3-phosphate. Second, the mitochondrial outer membrane enzyme glycerol-3-phosphate acyltransferase esterifies an acyl-group to the sn-1 position of sn-glycerol 3-phosphate to form 1-acyl-sn-glycerol 3-phosphate (lysophosphatidic acid or LPA). Third, the enzyme 1-acyl-sn-glycerol-3-phosphate acyltransferase converts LPA into phosphatidic acid (PA or 1,2-diacyl-sn-glycerol 3-phosphate) by esterifying an acyl-group to the sn-2 position of the glycerol backbone. PA is then transferred to the inner mitochondrial membrane to continue cardiolipin synthesis. Fourth, magnesium-dependent phosphatidate cytidylyltransferase catalyzes the conversion of PA into CDP-diacylglycerol. Fifth, CDP-diacylglycerol--glycerol-3-phosphate 3-phosphatidyltransferase synthesizes phosphatidylglycerophosphate (PGP). Sixth, phosphatidylglycerophosphatase and protein-tyrosine phosphatase dephosphorylates PGP to form phosphatidylglycerol (PG). Last, cardiolipin synthase catalyzes the synthesis of cardiolipin by transferring a phosphatidyl group from a second CDP-diacylglycerol to PG. It requires a divalent metal cation cofactor.

## Reactions among these elements
1. Dihydroxyacetone phosphate + NADH => Glycerol 3-phosphate + NAD; catalyst: Glycerol-3-phosphate dehydrogenase [NAD(+)], cytoplasmic (GPD1)
2. Arachidonyl-CoA + Glycerol 3-phosphate => Coenzyme A + LysoPA(20:4(5Z,8Z,11Z,14Z)/0:0); catalyst: Glycerol-3-phosphate acyltransferase (GPAM)
3. LysoPA(20:4(5Z,8Z,11Z,14Z)/0:0) + Osbondoyl-CoA => PA(20:4(5Z,8Z,11Z,14Z)/22:5(4Z,7Z,10Z,13Z,16Z)) + Coenzyme A; catalyst: 1-Acyl-sn-glycerol-3-phosphate acyltransferase epsilon (AGPAT5)
4. Cytidine triphosphate + PA(20:4(5Z,8Z,11Z,14Z)/22:5(4Z,7Z,10Z,13Z,16Z)) => Pyrophosphate + CDP-DG(20:4(5Z,8Z,11Z,14Z)/22:5(4Z,7Z,10Z,13Z,16Z)); catalyst: Phosphatidate cytidylyltransferase 2 (CDS2)
5. CDP-DG(20:4(5Z,8Z,11Z,14Z)/22:5(4Z,7Z,10Z,13Z,16Z)) + Glycerol 3-phosphate => PGP(20:4(5Z,8Z,11Z,14Z)/22:5(4Z,7Z,10Z,13Z,16Z)) + Cytidine monophosphate; catalyst: CDP-diacylglycerol--glycerol-3-phosphate 3-phosphatidyltransferase, mitochondrial (PGS1)

## Proteins
Glycerol-3-phosphate dehydrogenase [NAD(+)], cytoplasmic (GPD1, P21695); 1-Acyl-sn-glycerol-3-phosphate acyltransferase epsilon (AGPAT5, Q9NUQ2); Phosphatidate cytidylyltransferase 2 (CDS2, O95674); CDP-diacylglycerol--glycerol-3-phosphate 3-phosphatidyltransferase, mitochondrial (PGS1, Q32NB8); Phosphatidylglycerophosphatase and protein-tyrosine phosphatase 1 (PTPMT1, Q8WUK0); Cardiolipin synthase (CRLS1, Q9UJA2); Glycerol-3-phosphate acyltransferase

## Genes in the diagram
GPAM

## Metabolites
Arachidonyl-CoA; CDP-DG(20:4(5Z,8Z,11Z,14Z)/22:5(4Z,7Z,10Z,13Z,16Z)); CDP-DG(20:5(5Z,8Z,11Z,14Z,17Z)/20:5(5Z,8Z,11Z,14Z,17Z)); Coenzyme A; Cytidine monophosphate; Cytidine triphosphate; Dihydroxyacetone phosphate; Glycerol 3-phosphate; Hydrogen Ion; LysoPA(20:4(5Z,8Z,11Z,14Z)/0:0); NAD; NADH; Osbondoyl-CoA; PA(20:4(5Z,8Z,11Z,14Z)/22:5(4Z,7Z,10Z,13Z,16Z)); PG(16:0/16:0); PGP(20:4(5Z,8Z,11Z,14Z)/22:5(4Z,7Z,10Z,13Z,16Z)); Phosphate; Pyrophosphate; Water

## References
PMID 16678169, PMID 21173190, PMID 22409430, PMID 16460752, PMID 24549054, PMID 7772607, PMID 14702039, PMID 17974005